# Phosphonate and phosphinate metabolism - Escherichia coli UM146
KEGG pathway elu00440
Organism: Escherichia coli UM146 (Prokaryotes > Bacteria > Enterobacteria > Escherichia)
Derived from the reference map by orthology, which does not show that the pathway is active here.
Class: Metabolism > Metabolism of other amino acids

Natural products containing carbon-phosphorous bonds, so-called C-P compounds, are derivatives of phosphonate and phosphinate with substitution of alkyl group for hydrogen of phosphorus-hydrogen bonds. C-P compounds have been found in many organisms, but only protists and bacteria, mostly Actinobacteria, have biosynthetic capacity. A common reaction in the biosynthetic pathway is C-P bond forming reaction from phosphoenolpyruvate (PEP) to phosphonopyruvate (PnPy) catalyzed by PEP phosphomutase. 2-Aminoethylphosphonate (AEP) is the most abundant C-P compound in the natural world. AEP derivatives include phosphonoprotein, phosphonoglycan, and phosphonolipid. Other known C-P compounds are bioactive substances used in medicine (antibiotics) and agriculture (herbicide) such as fosfomycin, FR-33289, rhizocticin, and bialaphos.

[Reactions]
- Methylphosphonate => alpha-D-Ribose 1-methylphosphonate 5-triphosphate. ATP + Methylphosphonate <=> alpha-D-Ribose 1-methylphosphonate 5-triphosphate + Adenine (R10185, EC 2.7.8.37). Catalysed by alpha-D-ribose 1-methylphosphonate 5-triphosphate synthase subunit PhnL: UM146_20715; alpha-D-ribose 1-methylphosphonate 5-triphosphate synthase subunit PhnI: UM146_20730; alpha-D-ribose 1-methylphosphonate 5-triphosphate synthase subunit PhnH: phnH (UM146_20735); alpha-D-ribose 1-methylphosphonate 5-triphosphate synthase subunit PhnG: UM146_20740.
- alpha-D-Ribose 1-methylphosphonate 5-triphosphate => alpha-D-Ribose 1-methylphosphonate 5-phosphate. alpha-D-Ribose 1-methylphosphonate 5-triphosphate + H2O <=> alpha-D-Ribose 1-methylphosphonate 5-phosphate + Diphosphate (R10186, EC 3.6.1.63). Catalysed by alpha-D-ribose 1-methylphosphonate 5-triphosphate diphosphatase: UM146_20710.
- alpha-D-Ribose 1-methylphosphonate 5-phosphate => Methane + alpha-D-Ribose 1,2-cyclic phosphate 5-phosphate. alpha-D-Ribose 1-methylphosphonate 5-phosphate + S-Adenosyl-L-methionine + Reduced acceptor <=> alpha-D-Ribose 1,2-cyclic phosphate 5-phosphate + Methane + L-Methionine + 5'-Deoxyadenosine + Acceptor (R10204, EC 4.7.1.1). Catalysed by alpha-D-ribose 1-methylphosphonate 5-phosphate C-P lyase: UM146_20725.
- alpha-D-Ribose 1,2-cyclic phosphate 5-phosphate => D-Ribose 1,5-bisphosphate. alpha-D-Ribose 1,2-cyclic phosphate 5-phosphate + H2O <=> D-Ribose 1,5-bisphosphate (R10205, EC 3.1.4.55). Catalysed by phosphoribosyl 1,2-cyclic phosphate phosphodiesterase: phnP (UM146_20695).
- 2-Aminoethylphosphonate => 2-Acetamidoethylphosphonate. Acetyl-CoA + 2-Aminoethylphosphonate <=> 2-Acetamidoethylphosphonate + CoA (R11479, EC 2.3.1.280). Catalysed by (aminoalkyl)phosphonate N-acetyltransferase / [protein]-L-lysine N-acetyltransferase: UM146_20700.

[Compounds on the reference map, across all species]
Pyruvate; Acetate; Glycine; Formate; Phosphoenolpyruvate; Acetaldehyde; D-Ribose 5-phosphate; D-Ribose 1,5-bisphosphate; Methane; 3-Phosphonopyruvate; Phosphonoacetaldehyde; 2-Aminoethylphosphonate; L-Phosphinothricin; 2-Amino-3-phosphonopropanoate; CMP-2-aminoethylphosphonate; CMP-N-trimethyl-2-aminoethylphosphonate; Diacylglyceryl-2-aminoethylphosphonate; Diacylglyceryl-N-trimethyl-2-aminoethylphosphonate; Lipophosphonoglycan; (2-Amino-1-hydroxyethyl)phosphonate; N-Monomethyl-2-aminoethylphosphonate; N-Dimethyl-2-aminoethylphosphonate; Ceramide 2-aminoethylphosphonate; Phosphonoacetate; Ciliatocholate; 1-Carboxyvinyl carboxyphosphonate; 3-(Hydrohydroxyphosphoryl)pyruvate; 2-Hydroxyethylphosphonate; Hydroxymethylphosphonate; Phosphonoformate; Bialaphos; N-Trimethyl-2-aminoethylphosphonate; Rhizocticin B; 2-Oxo-4-phosphonobutanoate; FR 900098; Formylphosphonate; Rhizocticin A; Phosphonoformyl-CMP; 2-Phosphinomethylmalate; Deamino-alpha-keto-demethylphosphinothricin; N-Acetyldemethylphosphinothricin; N-Acetyldemethylphosphinothricin tripeptide; N-Acetylbialaphos; N-Acetylphosphinothricin; Rhizocticin C; Rhizocticin D; Demethylphosphinothricin; Methylphosphonate; alpha-D-Ribose 1-methylphosphonate 5-triphosphate; alpha-D-Ribose 1-methylphosphonate 5-phosphate; alpha-D-Ribose 1,2-cyclic phosphate 5-phosphate; D-Ribose 2,5-bisphosphate; 3-Phosphinomethylmalate; 2-Acetamidoethylphosphonate; N-Ethylacetamide; (R)-2-(Phosphonomethyl)malate

[Related pathways]
- Glycolysis / Gluconeogenesis; Pentose phosphate pathway; Glycine, serine and threonine metabolism
